Biosynthesis of secondary metabolites - Geobacillus kaustophilus (part 1 of 2)
KEGG pathway gka01110
Organism: Geobacillus kaustophilus (Prokaryotes > Bacteria > Bacilli > Geobacillus)
Derived from the reference map by orthology, which does not show that the pathway is active here.
Class: Pathway map

## Valine/isoleucine biosynthesis, pyruvate => valine / 2-oxobutanoate => isoleucine (module M00019, complete in this genome)
(1) Pyruvate <=> (S)-2-Acetolactate. (S)-2-Acetolactate + CO2 <=> 2 Pyruvate (R00226, EC 2.2.1.6). Catalysed by acetolactate synthase I/II/III large subunit: GK0373, GK2661; acetolactate synthase I/III small subunit: GK2660.
(2) (S)-2-Acetolactate <=> 3-Hydroxy-3-methyl-2-oxobutanoic acid (R05071, EC 1.1.1.86). Catalysed by ketol-acid reductoisomerase: GK2659.
(3) 3-Hydroxy-3-methyl-2-oxobutanoic acid <=> (R)-2,3-Dihydroxy-3-methylbutanoate. (R)-2,3-Dihydroxy-3-methylbutanoate + NADP+ <=> 3-Hydroxy-3-methyl-2-oxobutanoic acid + NADPH + H+ (R04440, EC 1.1.1.86). Catalysed by ketol-acid reductoisomerase: GK2659.
Alternative to steps 2-3: (S)-2-Acetolactate => (R)-2,3-Dihydroxy-3-methylbutanoate. (R)-2,3-Dihydroxy-3-methylbutanoate + NADP+ <=> (S)-2-Acetolactate + NADPH + H+ (R04439, EC 1.1.1.86). Catalysed by ketol-acid reductoisomerase: GK2659.
(4) (R)-2,3-Dihydroxy-3-methylbutanoate <=> 3-Methyl-2-oxobutanoic acid. (R)-2,3-Dihydroxy-3-methylbutanoate <=> 3-Methyl-2-oxobutanoic acid + H2O (R04441, EC 4.2.1.9). Catalysed by dihydroxy-acid dehydratase: GK1969, ilvD (GK2046).
(5) 3-Methyl-2-oxobutanoic acid <=> L-Valine. L-Valine + 2-Oxoglutarate <=> 3-Methyl-2-oxobutanoic acid + L-Glutamate (R01214, EC 2.6.1.42). Catalysed by branched-chain amino acid aminotransferase: GK2662.
(6) New starting compound: 2-Oxobutanoate <=> (S)-2-Aceto-2-hydroxybutanoate. Pyruvate + 2-Oxobutanoate <=> (S)-2-Aceto-2-hydroxybutanoate + CO2 (R08648, EC 2.2.1.6). Catalysed by acetolactate synthase I/II/III large subunit: GK0373, GK2661; acetolactate synthase I/III small subunit: GK2660.
(7) (S)-2-Aceto-2-hydroxybutanoate <=> (R)-3-Hydroxy-3-methyl-2-oxopentanoate (R05069, EC 1.1.1.86). Catalysed by ketol-acid reductoisomerase: GK2659.
(8) (R)-3-Hydroxy-3-methyl-2-oxopentanoate <=> (R)-2,3-Dihydroxy-3-methylpentanoate. (R)-2,3-Dihydroxy-3-methylpentanoate + NADP+ <=> (R)-3-Hydroxy-3-methyl-2-oxopentanoate + NADPH + H+ (R05068, EC 1.1.1.86). Catalysed by ketol-acid reductoisomerase: GK2659.
(9) (R)-2,3-Dihydroxy-3-methylpentanoate <=> (S)-3-Methyl-2-oxopentanoic acid. (R)-2,3-Dihydroxy-3-methylpentanoate <=> (S)-3-Methyl-2-oxopentanoic acid + H2O (R05070, EC 4.2.1.9). Catalysed by dihydroxy-acid dehydratase: GK1969, ilvD.
(10) (S)-3-Methyl-2-oxopentanoic acid <=> L-Isoleucine. L-Isoleucine + 2-Oxoglutarate <=> (S)-3-Methyl-2-oxopentanoic acid + L-Glutamate (R02199, EC 2.6.1.42). Catalysed by branched-chain amino acid aminotransferase: GK2662.

## Histidine biosynthesis, PRPP => histidine (module M00026, complete in this genome)
(1) 5-Phospho-alpha-D-ribose 1-diphosphate <=> 1-(5-Phospho-D-ribosyl)-ATP. 1-(5-Phospho-D-ribosyl)-ATP + Diphosphate <=> ATP + 5-Phospho-alpha-D-ribose 1-diphosphate (R01071, EC 2.4.2.17). Catalysed by ATP phosphoribosyltransferase: GK3076; ATP phosphoribosyltransferase regulatory subunit: GK3077.
(2) 1-(5-Phospho-D-ribosyl)-ATP <=> Phosphoribosyl-AMP. 1-(5-Phospho-D-ribosyl)-ATP + H2O <=> Phosphoribosyl-AMP + Diphosphate (R04035, EC 3.6.1.31). Catalysed by phosphoribosyl-AMP cyclohydrolase / phosphoribosyl-ATP pyrophosphohydrolase: GK3070.
(3) Phosphoribosyl-AMP <=> 5-(5-Phospho-D-ribosylaminoformimino)-1-(5-phosphoribosyl)-imidazole-4-carboxamide. Phosphoribosyl-AMP + H2O <=> 5-(5-Phospho-D-ribosylaminoformimino)-1-(5-phosphoribosyl)-imidazole-4-carboxamide (R04037, EC 3.5.4.19). Catalysed by phosphoribosyl-AMP cyclohydrolase / phosphoribosyl-ATP pyrophosphohydrolase: GK3070.
(4) 5-(5-Phospho-D-ribosylaminoformimino)-1-(5-phosphoribosyl)-imidazole-4-carboxamide <=> N-(5'-Phospho-D-1'-ribulosylformimino)-5-amino-1-(5''-phospho-D-ribosyl)-4-imidazolecarboxamide (R04640, EC 5.3.1.16). Catalysed by phosphoribosylformimino-5-aminoimidazole carboxamide ribotide isomerase: GK3072.
(5) N-(5'-Phospho-D-1'-ribulosylformimino)-5-amino-1-(5''-phospho-D-ribosyl)-4-imidazolecarboxamide <=> D-erythro-1-(Imidazol-4-yl)glycerol 3-phosphate. N-(5'-Phospho-D-1'-ribulosylformimino)-5-amino-1-(5''-phospho-D-ribosyl)-4-imidazolecarboxamide + L-Glutamine <=> D-erythro-1-(Imidazol-4-yl)glycerol 3-phosphate + 1-(5'-Phosphoribosyl)-5-amino-4-imidazolecarboxamide + L-Glutamate (R04558, EC 4.3.2.10). Catalysed by imidazole glycerol-phosphate synthase subunit HisF: GK3071; imidazole glycerol-phosphate synthase subunit HisH: GK3073.
(6) D-erythro-1-(Imidazol-4-yl)glycerol 3-phosphate <=> 3-(Imidazol-4-yl)-2-oxopropyl phosphate. D-erythro-1-(Imidazol-4-yl)glycerol 3-phosphate <=> 3-(Imidazol-4-yl)-2-oxopropyl phosphate + H2O (R03457, EC 4.2.1.19). Catalysed by imidazoleglycerol-phosphate dehydratase: GK3074.
(7) 3-(Imidazol-4-yl)-2-oxopropyl phosphate <=> L-Histidinol phosphate. L-Histidinol phosphate + 2-Oxoglutarate <=> 3-(Imidazol-4-yl)-2-oxopropyl phosphate + L-Glutamate (R03243, EC 2.6.1.9). Catalysed by histidinol-phosphate aminotransferase: hisC (GK2198).
(8) L-Histidinol phosphate <=> L-Histidinol. L-Histidinol phosphate + H2O <=> L-Histidinol + Orthophosphate (R03013, EC 3.1.3.15). Catalysed by histidinol-phosphatase (PHP family): GK2248, GK2799.
(9) L-Histidinol <=> L-Histidinal. L-Histidinol + NAD+ <=> L-Histidinal + NADH + H+ (R03012, EC 1.1.1.23). Catalysed by histidinol dehydrogenase: GK3075.
(10) L-Histidinal <=> L-Histidine. L-Histidinal + H2O + NAD+ <=> L-Histidine + NADH + H+ (R01163, EC 1.1.1.23). Catalysed by histidinol dehydrogenase: GK3075.

## Riboflavin biosynthesis, plants and bacteria, GTP => riboflavin/FMN/FAD (module M00125, complete in this genome)
(1) GTP <=> 2,5-Diamino-6-(5-phospho-D-ribosylamino)pyrimidin-4(3H)-one. GTP + 4 H2O <=> Formate + 2,5-Diamino-6-(5-phospho-D-ribosylamino)pyrimidin-4(3H)-one + 2 Orthophosphate (R00425, EC 3.5.4.25). Catalysed by 3,4-dihydroxy 2-butanone 4-phosphate synthase / GTP cyclohydrolase II: GTP cyclohydrolaseII (GK2295).
(2) 2,5-Diamino-6-(5-phospho-D-ribosylamino)pyrimidin-4(3H)-one <=> 5-Amino-6-(5'-phosphoribosylamino)uracil. 2,5-Diamino-6-(5-phospho-D-ribosylamino)pyrimidin-4(3H)-one + H2O <=> 5-Amino-6-(5'-phosphoribosylamino)uracil + Ammonia (R03459, EC 3.5.4.26). Catalysed by diaminohydroxyphosphoribosylaminopyrimidine deaminase / 5-amino-6-(5-phosphoribosylamino)uracil reductase: GK2297.
(3) 5-Amino-6-(5'-phosphoribosylamino)uracil <=> 5-Amino-6-(5'-phospho-D-ribitylamino)uracil. 5-Amino-6-(5'-phospho-D-ribitylamino)uracil + NADP+ <=> 5-Amino-6-(5'-phosphoribosylamino)uracil + NADPH + H+ (R03458, EC 1.1.1.193). Catalysed by diaminohydroxyphosphoribosylaminopyrimidine deaminase / 5-amino-6-(5-phosphoribosylamino)uracil reductase: GK2297.
(4) 5-Amino-6-(5'-phospho-D-ribitylamino)uracil <=> 5-Amino-6-(1-D-ribitylamino)uracil. 5-Amino-6-(5'-phospho-D-ribitylamino)uracil + H2O <=> 5-Amino-6-(1-D-ribitylamino)uracil + Orthophosphate (R07280, EC 3.1.3.104). Catalysed by 5-amino-6-(5-phospho-D-ribitylamino)uracil phosphatase: GK0747.
(5) New starting compound: D-Ribulose 5-phosphate <=> L-3,4-Dihydroxybutan-2-one 4-phosphate. D-Ribulose 5-phosphate <=> L-3,4-Dihydroxybutan-2-one 4-phosphate + Formate (R07281, EC 4.1.99.12). Catalysed by 3,4-dihydroxy 2-butanone 4-phosphate synthase / GTP cyclohydrolase II: GTP cyclohydrolaseII.
(6) 5-Amino-6-(1-D-ribitylamino)uracil + L-3,4-Dihydroxybutan-2-one 4-phosphate <=> 6,7-Dimethyl-8-(D-ribityl)lumazine. 5-Amino-6-(1-D-ribitylamino)uracil + L-3,4-Dihydroxybutan-2-one 4-phosphate <=> 6,7-Dimethyl-8-(D-ribityl)lumazine + 2 H2O + Orthophosphate (R04457, EC 2.5.1.78). Catalysed by 6,7-dimethyl-8-ribityllumazine synthase: GK2294.
(7) 6,7-Dimethyl-8-(D-ribityl)lumazine <=> Riboflavin. 2 6,7-Dimethyl-8-(D-ribityl)lumazine <=> Riboflavin + 5-Amino-6-(1-D-ribitylamino)uracil (R00066, EC 2.5.1.9). Catalysed by riboflavin synthase: GK2296.
(8) Riboflavin <=> FMN. ATP + Riboflavin <=> ADP + FMN (R00549, EC 2.7.1.26). Catalysed by riboflavin kinase / FMN adenylyltransferase: riboflavin kinase (flavokinase) (GK1267).
(9) FMN <=> FAD. ATP + FMN <=> Diphosphate + FAD (R00161, EC 2.7.7.2). Catalysed by riboflavin kinase / FMN adenylyltransferase: riboflavin kinase (flavokinase).

## Menaquinone biosynthesis, chorismate (+ polyprenyl-PP) => menaquinol (module M00116, complete in this genome)
(1) Chorismate <=> Isochorismate (R01717, EC 5.4.4.2). Catalysed by menaquinone-specific isochorismate synthase: GK2876.
(2) Isochorismate <=> 2-Succinyl-5-enolpyruvyl-6-hydroxy-3-cyclohexene-1-carboxylate. Isochorismate + 2-Oxoglutarate <=> 2-Succinyl-5-enolpyruvyl-6-hydroxy-3-cyclohexene-1-carboxylate + CO2 (R08165, EC 2.2.1.9). Catalysed by 2-succinyl-5-enolpyruvyl-6-hydroxy-3-cyclohexene-1-carboxylate synthase: 2-succinyl-6-hydroxy-2 (GK2875).
(3) 2-Succinyl-5-enolpyruvyl-6-hydroxy-3-cyclohexene-1-carboxylate <=> (1R,6R)-6-Hydroxy-2-succinylcyclohexa-2,4-diene-1-carboxylate. 2-Succinyl-5-enolpyruvyl-6-hydroxy-3-cyclohexene-1-carboxylate <=> (1R,6R)-6-Hydroxy-2-succinylcyclohexa-2,4-diene-1-carboxylate + Pyruvate (R08166, EC 4.2.99.20). Catalysed by 2-succinyl-6-hydroxy-2,4-cyclohexadiene-1-carboxylate synthase: GK2874.
(4) (1R,6R)-6-Hydroxy-2-succinylcyclohexa-2,4-diene-1-carboxylate <=> 2-Succinylbenzoate. 2-Succinylbenzoate + H2O <=> (1R,6R)-6-Hydroxy-2-succinylcyclohexa-2,4-diene-1-carboxylate (R04031, EC 4.2.1.113). Catalysed by o-succinylbenzoate synthase: GK0926.
(5) 2-Succinylbenzoate <=> 2-Succinylbenzoyl-CoA. ATP + 2-Succinylbenzoate + CoA <=> AMP + Diphosphate + 2-Succinylbenzoyl-CoA (R04030, EC 6.2.1.26). Catalysed by o-succinylbenzoate---CoA ligase: GK2872.
(6) 2-Succinylbenzoyl-CoA <=> 1,4-Dihydroxy-2-naphthoyl-CoA. 2-Succinylbenzoyl-CoA <=> 1,4-Dihydroxy-2-naphthoyl-CoA + H2O (R07263, EC 4.1.3.36). Catalysed by naphthoate synthase: GK2873.
(7) 1,4-Dihydroxy-2-naphthoyl-CoA <=> 1,4-Dihydroxy-2-naphthoate. 1,4-Dihydroxy-2-naphthoyl-CoA + H2O <=> 1,4-Dihydroxy-2-naphthoate + CoA (R07262, EC 3.1.2.28). Catalysed by 1,4-dihydroxy-2-naphthoyl-CoA hydrolase: GK1564.
(8) 1,4-Dihydroxy-2-naphthoate + all-trans-Polyprenyl diphosphate <=> Demethylmenaquinol. all-trans-Polyprenyl diphosphate + 1,4-Dihydroxy-2-naphthoate <=> Demethylmenaquinol + Diphosphate + CO2 (R10757, EC 2.5.1.74). Catalysed by 1,4-dihydroxy-2-naphthoate polyprenyltransferase: GK2877.
(9) Demethylmenaquinol <=> Menaquinol. Demethylmenaquinol + S-Adenosyl-L-methionine <=> Menaquinol + S-Adenosyl-L-homocysteine (R09736, EC 2.1.1.163). Catalysed by demethylmenaquinone methyltransferase / 2-methoxy-6-polyprenyl-1,4-benzoquinol methylase: gerCB (GK2211).

## Lysine biosynthesis, DAP aminotransferase pathway, aspartate => lysine (module M00527, complete in this genome)
(1) L-Aspartate <=> 4-Phospho-L-aspartate. ATP + L-Aspartate <=> ADP + 4-Phospho-L-aspartate (R00480, EC 2.7.2.4). Catalysed by aspartate kinase: dapG (GK1276), GK3195.
(2) 4-Phospho-L-aspartate <=> L-Aspartate 4-semialdehyde. L-Aspartate 4-semialdehyde + Orthophosphate + NADP+ <=> 4-Phospho-L-aspartate + NADPH + H+ (R02291, EC 1.2.1.11). Catalysed by aspartate-semialdehyde dehydrogenase: GK1275.
(3) L-Aspartate 4-semialdehyde <=> (2S,4S)-4-Hydroxy-2,3,4,5-tetrahydrodipicolinate. L-Aspartate 4-semialdehyde + Pyruvate <=> (2S,4S)-4-Hydroxy-2,3,4,5-tetrahydrodipicolinate + H2O (R10147, EC 4.3.3.7). Catalysed by 4-hydroxy-tetrahydrodipicolinate synthase: dapA (GK1277), GK3032.
(4) (2S,4S)-4-Hydroxy-2,3,4,5-tetrahydrodipicolinate <=> 2,3,4,5-Tetrahydrodipicolinate. 2,3,4,5-Tetrahydrodipicolinate + NAD+ + H2O <=> (2S,4S)-4-Hydroxy-2,3,4,5-tetrahydrodipicolinate + NADH + H+ (R04198, EC 1.17.1.8). Catalysed by 4-hydroxy-tetrahydrodipicolinate reductase: GK2185. Alternatively: 2,3,4,5-Tetrahydrodipicolinate + NADP+ + H2O <=> (2S,4S)-4-Hydroxy-2,3,4,5-tetrahydrodipicolinate + NADPH + H+ (R04199, EC 1.17.1.8). Catalysed by 4-hydroxy-tetrahydrodipicolinate reductase: GK2185.
(5) 2,3,4,5-Tetrahydrodipicolinate <=> LL-2,6-Diaminoheptanedioate. LL-2,6-Diaminoheptanedioate + 2-Oxoglutarate <=> 2,3,4,5-Tetrahydrodipicolinate + L-Glutamate + H2O (R07613, EC 2.6.1.83). Catalysed by LL-diaminopimelate aminotransferase: GK0372, GK1779.
(6) LL-2,6-Diaminoheptanedioate <=> meso-2,6-Diaminoheptanedioate (R02735, EC 5.1.1.7). Catalysed by diaminopimelate epimerase: GK2957.
(7) meso-2,6-Diaminoheptanedioate <=> L-Lysine. meso-2,6-Diaminoheptanedioate <=> L-Lysine + CO2 (R00451, EC 4.1.1.20). Catalysed by diaminopimelate decarboxylase: GK2300.

## Siroheme biosynthesis, glutamyl-tRNA => siroheme (module M00846, complete in this genome)
(1) L-Glutamyl-tRNA(Glu) <=> (S)-4-Amino-5-oxopentanoate. L-Glutamyl-tRNA(Glu) + NADPH + H+ <=> (S)-4-Amino-5-oxopentanoate + tRNA(Glu) + NADP+ (R04109, EC 1.2.1.70). Catalysed by glutamyl-tRNA reductase: GK2647.
(2) (S)-4-Amino-5-oxopentanoate <=> 5-Aminolevulinate. 5-Aminolevulinate <=> (S)-4-Amino-5-oxopentanoate (R02272, EC 5.4.3.8). Catalysed by glutamate-1-semialdehyde 2,1-aminomutase: GK0471, GK2642.
(3) 5-Aminolevulinate <=> Porphobilinogen. 2 5-Aminolevulinate <=> Porphobilinogen + 2 H2O (R00036, EC 4.2.1.24). Catalysed by porphobilinogen synthase: GK2643.
(4) Porphobilinogen <=> Hydroxymethylbilane. 4 Porphobilinogen + H2O <=> Hydroxymethylbilane + 4 Ammonia (R00084, EC 2.5.1.61). Catalysed by hydroxymethylbilane synthase: GK2645.
(5) Hydroxymethylbilane <=> Uroporphyrinogen III. Hydroxymethylbilane <=> Uroporphyrinogen III + H2O (R03165, EC 4.2.1.75). Catalysed by uroporphyrinogen-III synthase: GK1829, GK2644.
(6) Uroporphyrinogen III <=> Precorrin 2. 2 S-Adenosyl-L-methionine + Uroporphyrinogen III <=> 2 S-Adenosyl-L-homocysteine + Precorrin 2 (R03194, EC 2.1.1.107). Catalysed by uroporphyrin-III C-methyltransferase: GK0413, GK1792.
(7) Precorrin 2 <=> Sirohydrochlorin. Precorrin 2 + NAD+ <=> Sirohydrochlorin + NADH + H+ (R03947, EC 1.3.1.76). Catalysed by precorrin-2 dehydrogenase: GK0404.
(8) Sirohydrochlorin <=> Siroheme. Siroheme + 2 H+ <=> Fe2+ + Sirohydrochlorin (R02864, EC 4.99.1.4). Catalysed by sirohydrochlorin ferrochelatase: GK0412.

## Shikimate pathway, phosphoenolpyruvate + erythrose-4P => chorismate (module M00022, complete in this genome)
(1) Phosphoenolpyruvate + D-Erythrose 4-phosphate <=> 2-Dehydro-3-deoxy-D-arabino-heptonate 7-phosphate. Phosphoenolpyruvate + D-Erythrose 4-phosphate + H2O <=> 2-Dehydro-3-deoxy-D-arabino-heptonate 7-phosphate + Orthophosphate (R01826, EC 2.5.1.54). Catalysed by 3-deoxy-7-phosphoheptulonate synthase / chorismate mutase: GK2811.
(2) 2-Dehydro-3-deoxy-D-arabino-heptonate 7-phosphate <=> 3-Dehydroquinate. 2-Dehydro-3-deoxy-D-arabino-heptonate 7-phosphate <=> 3-Dehydroquinate + Orthophosphate (R03083, EC 4.2.3.4). Catalysed by 3-dehydroquinate synthase: GK2206.
(3) 3-Dehydroquinate <=> 3-Dehydroshikimate. 3-Dehydroquinate <=> 3-Dehydroshikimate + H2O (R03084, EC 4.2.1.10). Catalysed by 3-dehydroquinate dehydratase I: GK2057.
(4) 3-Dehydroshikimate <=> Shikimate. Shikimate + NADP+ <=> 3-Dehydroshikimate + NADPH + H+ (R02413, EC 1.1.1.25). Catalysed by shikimate dehydrogenase: GK2524.
(5) Shikimate <=> Shikimate 3-phosphate. ATP + Shikimate <=> ADP + Shikimate 3-phosphate (R02412, EC 2.7.1.71). Catalysed by shikimate kinase: aroI (GK2056).
(6) Shikimate 3-phosphate <=> 5-O-(1-Carboxyvinyl)-3-phosphoshikimate. Phosphoenolpyruvate + Shikimate 3-phosphate <=> Orthophosphate + 5-O-(1-Carboxyvinyl)-3-phosphoshikimate (R03460, EC 2.5.1.19). Catalysed by 3-phosphoshikimate 1-carboxyvinyltransferase: GK2196.
(7) 5-O-(1-Carboxyvinyl)-3-phosphoshikimate <=> Chorismate. 5-O-(1-Carboxyvinyl)-3-phosphoshikimate <=> Chorismate + Orthophosphate (R01714, EC 4.2.3.5). Catalysed by chorismate synthase: aroF (GK2207).

## Glyoxylate cycle (module M00012, complete in this genome)
(1) Acetyl-CoA + Oxaloacetate <=> Citrate. Citrate + CoA <=> Acetyl-CoA + H2O + Oxaloacetate (R00351, EC 2.3.3.5). Catalysed by 2-methylcitrate synthase: GK2736.
(2) Citrate <=> cis-Aconitate. Citrate <=> cis-Aconitate + H2O (R01325, EC 4.2.1.3). Catalysed by aconitate hydratase A / 2-methylisocitrate dehydratase: citB (GK1347).
(3) cis-Aconitate <=> Isocitrate. Isocitrate <=> cis-Aconitate + H2O (R01900, EC 4.2.1.3). Catalysed by aconitate hydratase A / 2-methylisocitrate dehydratase: citB.
(4) Isocitrate <=> Glyoxylate. Isocitrate <=> Succinate + Glyoxylate (R00479, EC 4.1.3.1). Catalysed by isocitrate/methylisocitrate lyase: GK0676.
(5) Acetyl-CoA + Glyoxylate <=> (S)-Malate. (S)-Malate + CoA <=> Acetyl-CoA + H2O + Glyoxylate (R00472, EC 2.3.3.9). Catalysed by malate synthase: GK1533.
(6) (S)-Malate <=> Oxaloacetate. (S)-Malate + NAD+ <=> Oxaloacetate + NADH + H+ (R00342, EC 1.1.1.37). Catalysed by malate dehydrogenase: GK2734.

## Threonine biosynthesis, aspartate => homoserine => threonine (module M00018, complete in this genome)
(1) L-Aspartate <=> 4-Phospho-L-aspartate. Reaction R00480 (dapG, GK3195), as in step 1 of module M00527.
(2) 4-Phospho-L-aspartate <=> L-Aspartate 4-semialdehyde. Reaction R02291 (GK1275), as in step 2 of module M00527.
(3) L-Aspartate 4-semialdehyde <=> L-Homoserine. L-Homoserine + NAD+ <=> L-Aspartate 4-semialdehyde + NADH + H+ (R01773, EC 1.1.1.3). Catalysed by homoserine dehydrogenase: GK2964. Alternatively: L-Homoserine + NADP+ <=> L-Aspartate 4-semialdehyde + NADPH + H+ (R01775, EC 1.1.1.3). Catalysed by homoserine dehydrogenase: GK2964.
(4) L-Homoserine <=> O-Phospho-L-homoserine. ATP + L-Homoserine <=> ADP + O-Phospho-L-homoserine (R01771, EC 2.7.1.39). Catalysed by homoserine kinase: GK2962.
(5) O-Phospho-L-homoserine <=> L-Threonine. O-Phospho-L-homoserine + H2O <=> L-Threonine + Orthophosphate (R01466, EC 4.2.3.1). Catalysed by threonine synthase: GK1761, GK2963.

## Pantothenate biosynthesis, valine/L-aspartate => pantothenate (module M00119, complete in this genome)
(1) L-Valine <=> 3-Methyl-2-oxobutanoic acid. Reaction R01214 (GK2662), as in step 5 of module M00019.
(2) 3-Methyl-2-oxobutanoic acid <=> 2-Dehydropantoate. 5,10-Methylenetetrahydrofolate + 3-Methyl-2-oxobutanoic acid + H2O <=> Tetrahydrofolate + 2-Dehydropantoate (R01226, EC 2.1.2.11). Catalysed by 3-methyl-2-oxobutanoate hydroxymethyltransferase: panB (GK2179).
(3) 2-Dehydropantoate <=> (R)-Pantoate. (R)-Pantoate + NADP+ <=> 2-Dehydropantoate + NADPH + H+ (R02472, EC 1.1.1.169). Catalysed by 2-dehydropantoate 2-reductase: GK0614, GK1108.
(4) New starting compound: L-Aspartate <=> beta-Alanine. L-Aspartate <=> beta-Alanine + CO2 (R00489, EC 4.1.1.11). Catalysed by aspartate 1-decarboxylase: panD (GK2177).
(5) (R)-Pantoate + beta-Alanine <=> Pantothenate. ATP + (R)-Pantoate + beta-Alanine <=> AMP + Diphosphate + Pantothenate (R02473, EC 6.3.2.1). Catalysed by pantoate--beta-alanine ligase: GK2178.

## Leucine biosynthesis, 2-oxoisovalerate => 2-oxoisocaproate (module M00432, complete in this genome)
(1) 3-Methyl-2-oxobutanoic acid + Acetyl-CoA <=> alpha-Isopropylmalate. alpha-Isopropylmalate + CoA <=> Acetyl-CoA + 3-Methyl-2-oxobutanoic acid + H2O (R01213, EC 2.3.3.13). Catalysed by 2-isopropylmalate synthase: GK2658.
(2) alpha-Isopropylmalate <=> (2R,3S)-3-Isopropylmalate. alpha-Isopropylmalate <=> 2-Isopropylmaleate + H2O (R03968, EC 4.2.1.33). Catalysed by 3-isopropylmalate/(R)-2-methylmalate dehydratase large subunit: GK2656; 3-isopropylmalate/(R)-2-methylmalate dehydratase small subunit: GK2655. Then: (2R,3S)-3-Isopropylmalate <=> 2-Isopropylmaleate + H2O (R04001, EC 4.2.1.33). Catalysed by 3-isopropylmalate/(R)-2-methylmalate dehydratase large subunit: GK2656; 3-isopropylmalate/(R)-2-methylmalate dehydratase small subunit: GK2655.
(3) (2R,3S)-3-Isopropylmalate => 4-Methyl-2-oxopentanoate. (2R,3S)-3-Isopropylmalate + NAD+ <=> (2S)-2-Isopropyl-3-oxosuccinate + NADH + H+ (R04426, EC 1.1.1.85). Catalysed by 3-isopropylmalate dehydrogenase: GK2657. Then: 4-Methyl-2-oxopentanoate + CO2 <=> (2S)-2-Isopropyl-3-oxosuccinate (R01652). Non-enzymatic.

## Cysteine biosynthesis, serine => cysteine (module M00021, complete in this genome)
(1) L-Serine <=> O-Acetyl-L-serine. L-Serine + Acetyl-CoA <=> O-Acetyl-L-serine + CoA (R00586, EC 2.3.1.30). Catalysed by serine O-acetyltransferase: GK0084, GK3309.
(2) O-Acetyl-L-serine + Hydrogen sulfide <=> L-Cysteine. O-Acetyl-L-serine + Hydrogen sulfide <=> L-Cysteine + Acetate (R00897, EC 2.5.1.47). Catalysed by cysteine synthase: GK0065, GK1525.

## Heme biosynthesis, plants and bacteria, glutamate => heme (module M00121, partly present)
(1) L-Glutamate <=> L-Glutamyl-tRNA(Glu). Reaction R05578. No gene is listed for this step.
(2) L-Glutamyl-tRNA(Glu) <=> (S)-4-Amino-5-oxopentanoate. Reaction R04109 (GK2647), as in step 1 of module M00846.
(3) (S)-4-Amino-5-oxopentanoate <=> 5-Aminolevulinate. Reaction R02272 (GK0471, GK2642), as in step 2 of module M00846.
(4) 5-Aminolevulinate <=> Porphobilinogen. Reaction R00036 (GK2643), as in step 3 of module M00846.
(5) Porphobilinogen <=> Hydroxymethylbilane. Reaction R00084 (GK2645), as in step 4 of module M00846.
(6) Hydroxymethylbilane <=> Uroporphyrinogen III. Reaction R03165 (GK1829, GK2644), as in step 5 of module M00846.
(7) Uroporphyrinogen III <=> Coproporphyrinogen III. Uroporphyrinogen III <=> Coproporphyrinogen III + 4 CO2 (R03197, EC 4.1.1.37). Catalysed by uroporphyrinogen decarboxylase: GK0661.
(8) Coproporphyrinogen III <=> Protoporphyrinogen IX. Coproporphyrinogen III + 2 S-Adenosyl-L-methionine <=> Protoporphyrinogen IX + 2 CO2 + 2 L-Methionine + 2 5'-Deoxyadenosine (R06895, EC 1.3.98.3). Catalysed by oxygen-independent coproporphyrinogen III oxidase: GK0642, GK2507.
(9) Protoporphyrinogen IX <=> Protoporphyrin. Protoporphyrinogen IX + 3 Oxygen <=> Protoporphyrin + 3 Hydrogen peroxide (R03222, EC 1.3.3.4). Catalysed by protoporphyrinogen/coproporphyrinogen III oxidase: GK0663.
(10) Protoporphyrin <=> Heme. Protoporphyrin + Fe2+ <=> Heme + 2 H+ (R00310, EC 4.98.1.1). Catalysed by protoporphyrin/coproporphyrin ferrochelatase: GK0662.

## C5 isoprenoid biosynthesis, non-mevalonate pathway (module M00096, partly present)
(1) D-Glyceraldehyde 3-phosphate + Pyruvate <=> 1-Deoxy-D-xylulose 5-phosphate. Pyruvate + D-Glyceraldehyde 3-phosphate <=> 1-Deoxy-D-xylulose 5-phosphate + CO2 (R05636, EC 2.2.1.7). Catalysed by 1-deoxy-D-xylulose-5-phosphate synthase: GK2392.
(2) 1-Deoxy-D-xylulose 5-phosphate <=> 2-C-Methyl-D-erythritol 4-phosphate. 2-C-Methyl-D-erythritol 4-phosphate + NADP+ <=> 1-Deoxy-D-xylulose 5-phosphate + NADPH + H+ (R05688, EC 1.1.1.267). Catalysed by 1-deoxy-D-xylulose-5-phosphate reductoisomerase: GK1255.
(3) 2-C-Methyl-D-erythritol 4-phosphate <=> 4-(Cytidine 5'-diphospho)-2-C-methyl-D-erythritol. 2-C-Methyl-D-erythritol 4-phosphate + CTP <=> 4-(Cytidine 5'-diphospho)-2-C-methyl-D-erythritol + Diphosphate (R05633, EC 2.7.7.60). Catalysed by 2-C-methyl-D-erythritol 4-phosphate cytidylyltransferase: GK0081.
(4) 4-(Cytidine 5'-diphospho)-2-C-methyl-D-erythritol <=> 2-Phospho-4-(cytidine 5'-diphospho)-2-C-methyl-D-erythritol. 4-(Cytidine 5'-diphospho)-2-C-methyl-D-erythritol + ATP <=> 2-Phospho-4-(cytidine 5'-diphospho)-2-C-methyl-D-erythritol + ADP (R05634, EC 2.7.1.148). Catalysed by 4-diphosphocytidyl-2-C-methyl-D-erythritol kinase: GK0039.
(5) 2-Phospho-4-(cytidine 5'-diphospho)-2-C-methyl-D-erythritol <=> 2-C-Methyl-D-erythritol 2,4-cyclodiphosphate. 2-Phospho-4-(cytidine 5'-diphospho)-2-C-methyl-D-erythritol <=> 2-C-Methyl-D-erythritol 2,4-cyclodiphosphate + CMP (R05637, EC 4.6.1.12). Catalysed by 2-C-methyl-D-erythritol 2,4-cyclodiphosphate synthase: GK0082.
(6) 2-C-Methyl-D-erythritol 2,4-cyclodiphosphate <=> 1-Hydroxy-2-methyl-2-butenyl 4-diphosphate. 2-C-Methyl-D-erythritol 2,4-cyclodiphosphate + 2 Reduced ferredoxin <=> 1-Hydroxy-2-methyl-2-butenyl 4-diphosphate + H2O + 2 Oxidized ferredoxin (R08689, EC 1.17.7.1). Catalysed by (E)-4-hydroxy-3-methylbut-2-enyl-diphosphate synthase: GK2466. Alternatively: 1-Hydroxy-2-methyl-2-butenyl 4-diphosphate + H2O + Oxidized flavodoxin <=> 2-C-Methyl-D-erythritol 2,4-cyclodiphosphate + Reduced flavodoxin (R10859, EC 1.17.7.3). Catalysed by (E)-4-hydroxy-3-methylbut-2-enyl-diphosphate synthase: GK2466.
(7) 1-Hydroxy-2-methyl-2-butenyl 4-diphosphate <=> Isopentenyl diphosphate. 1-Hydroxy-2-methyl-2-butenyl 4-diphosphate + 2 Reduced ferredoxin + 2 H+ <=> Isopentenyl diphosphate + 2 Oxidized ferredoxin + H2O (R05884, EC 1.17.7.4). Catalysed by 4-hydroxy-3-methylbut-2-en-1-yl diphosphate reductase: GK2477.
(8) Isopentenyl diphosphate <=> Dimethylallyl diphosphate. Reaction R01123. No gene is listed for this step.

## Tryptophan biosynthesis, chorismate => tryptophan (module M00023, partly present)
(1) Chorismate <=> Anthranilate. Chorismate + Ammonia <=> Anthranilate + Pyruvate + H2O (R00985, EC 4.1.3.27). Catalysed by anthranilate synthase component I: trpE (GK2204). Alternatively: Chorismate + L-Glutamine <=> Anthranilate + Pyruvate + L-Glutamate (R00986, EC 4.1.3.27). Catalysed by anthranilate synthase component I: trpE.
(2) Anthranilate <=> N-(5-Phospho-D-ribosyl)anthranilate. N-(5-Phospho-D-ribosyl)anthranilate + Diphosphate <=> Anthranilate + 5-Phospho-alpha-D-ribose 1-diphosphate (R01073, EC 2.4.2.18). Catalysed by anthranilate phosphoribosyltransferase: trpD (GK2203).
(3) N-(5-Phospho-D-ribosyl)anthranilate <=> 1-(2-Carboxyphenylamino)-1-deoxy-D-ribulose 5-phosphate (R03509, EC 5.3.1.24). Catalysed by phosphoribosylanthranilate isomerase: trpF (GK2201).
(4) 1-(2-Carboxyphenylamino)-1-deoxy-D-ribulose 5-phosphate <=> Indoleglycerol phosphate. 1-(2-Carboxyphenylamino)-1-deoxy-D-ribulose 5-phosphate <=> Indoleglycerol phosphate + CO2 + H2O (R03508, EC 4.1.1.48). Catalysed by indole-3-glycerol phosphate synthase: trpC (GK2202).
(5) Indoleglycerol phosphate <=> L-Tryptophan. L-Serine + Indoleglycerol phosphate <=> L-Tryptophan + D-Glyceraldehyde 3-phosphate + H2O (R02722, EC 4.2.1.20). Catalysed by tryptophan synthase alpha chain: trpA (GK2199); tryptophan synthase beta chain: GK2102, trpB (GK2200).

## Ornithine-ammonia cycle (module M00978, partly present)
(1) Ammonia <=> L-Glutamine. ATP + L-Glutamate + Ammonia <=> ADP + Orthophosphate + L-Glutamine (R00253, EC 6.3.1.2). Catalysed by glutamine synthetase: glnA (GK1327), GK1637.
(2) L-Glutamine <=> Carbamoyl phosphate. 2 ATP + L-Glutamine + HCO3- + H2O <=> 2 ADP + Orthophosphate + L-Glutamate + Carbamoyl phosphate (R00575, EC 6.3.5.5). Catalysed by carbamoyl-phosphate synthase large subunit: GK0795, GK1152; carbamoyl-phosphate synthase small subunit: GK0794, GK1151.
(3) Carbamoyl phosphate <=> L-Citrulline. Carbamoyl phosphate + L-Ornithine <=> Orthophosphate + L-Citrulline (R01398, EC 2.1.3.3). Catalysed by ornithine carbamoyltransferase: GK0796.
(4) L-Citrulline <=> N-(L-Arginino)succinate. ATP + L-Citrulline + L-Aspartate <=> AMP + Diphosphate + N-(L-Arginino)succinate (R01954, EC 6.3.4.5). Catalysed by argininosuccinate synthase: argG (GK2757).
(5) N-(L-Arginino)succinate <=> L-Arginine. N-(L-Arginino)succinate <=> Fumarate + L-Arginine (R01086, EC 4.3.2.1). Catalysed by argininosuccinate lyase: GK2756.
(6) L-Arginine <=> CO2 + Ammonia. Reaction R13308. No gene is listed for this step.

## Phenylalanine biosynthesis, chorismate => phenylpyruvate => phenylalanine (module M00024, partly present)
(1) Chorismate <=> Prephenate (R01715, EC 5.4.99.5). Catalysed by chorismate mutase: aroH (GK2205); chorismate mutase: GK2605; 3-deoxy-7-phosphoheptulonate synthase / chorismate mutase: GK2811.
(2) Prephenate <=> Phenylpyruvate. Prephenate <=> Phenylpyruvate + H2O + CO2 (R01373, EC 4.2.1.51). Catalysed by prephenate dehydratase: GK2604.
(3) Phenylpyruvate <=> L-Phenylalanine. L-Phenylalanine + 2-Oxoglutarate <=> Phenylpyruvate + L-Glutamate (R00694, EC 2.6.1.1, 2.6.1.9). Catalysed by aspartate aminotransferase: GK2172; histidinol-phosphate aminotransferase: hisC.

## C10-C20 isoprenoid biosynthesis, bacteria (module M00364, partly present)
(1) Dimethylallyl diphosphate + Isopentenyl diphosphate <=> Geranyl diphosphate. Dimethylallyl diphosphate + Isopentenyl diphosphate <=> Diphosphate + Geranyl diphosphate (R01658, EC 2.5.1.1). Catalysed by geranylgeranyl diphosphate synthase, type II: GK2393.
(2) Geranyl diphosphate + Isopentenyl diphosphate <=> trans,trans-Farnesyl diphosphate. Geranyl diphosphate + Isopentenyl diphosphate <=> Diphosphate + trans,trans-Farnesyl diphosphate (R02003, EC 2.5.1.10). Catalysed by geranylgeranyl diphosphate synthase, type II: GK2393.
(3) trans,trans-Farnesyl diphosphate + Isopentenyl diphosphate <=> Geranylgeranyl diphosphate. trans,trans-Farnesyl diphosphate + Isopentenyl diphosphate <=> Diphosphate + Geranylgeranyl diphosphate (R02061, EC 2.5.1.29). Catalysed by geranylgeranyl diphosphate synthase, type II: GK2393.

## Further reactions
3-Oxo-OPC8-CoA <=> OPC6-CoA. OPC6-CoA + Acetyl-CoA <=> CoA + 3-Oxo-OPC8-CoA (R07891, EC 2.3.1.16). Catalysed by acetyl-CoA acyltransferase: GK1320, GK2777, GK3007.
3-Oxo-OPC6-CoA <=> OPC4-CoA. OPC4-CoA + Acetyl-CoA <=> CoA + 3-Oxo-OPC6-CoA (R07895, EC 2.3.1.16). Catalysed by acetyl-CoA acyltransferase: GK1320, GK2777, GK3007.
3-Oxo-OPC4-CoA <=> (+)-7-Isojasmonic acid CoA. (+)-7-Isojasmonic acid CoA + Acetyl-CoA <=> CoA + 3-Oxo-OPC4-CoA (R07899, EC 2.3.1.16). Catalysed by acetyl-CoA acyltransferase: GK1320, GK2777, GK3007.
Acetyl-CoA <=> Acetoacetyl-CoA. 2 Acetyl-CoA <=> CoA + Acetoacetyl-CoA (R00238, EC 2.3.1.16, 2.3.1.9). Catalysed by acetyl-CoA C-acetyltransferase: GK1658, GK3397; acetyl-CoA acyltransferase: GK1320, GK2777, GK3007.
trans-Anhydromevalonate 5-phosphate <=> Isopentenyl phosphate. trans-Anhydromevalonate 5-phosphate <=> Isopentenyl phosphate + CO2 (R12895, EC 4.1.1.126). Catalysed by flavin prenyltransferase: GKP34.
Glycolate + Oxygen <=> Glyoxylate + Hydrogen peroxide (R00475, EC 1.1.3.15). Catalysed by glycolate dehydrogenase FAD-linked subunit: GK1532, GK2014; glycolate dehydrogenase FAD-binding subunit: GK1530; glycolate dehydrogenase iron-sulfur subunit: GK1531, GK2013.
Glycine <=> L-Serine. 5,10-Methylenetetrahydrofolate + Glycine + H2O <=> Tetrahydrofolate + L-Serine (R00945, EC 2.1.2.1). Catalysed by glycine hydroxymethyltransferase: GK3369.
Hydroxypyruvate <=> D-Glycerate. D-Glycerate + NAD+ <=> Hydroxypyruvate + NADH + H+ (R01388, EC 1.1.1.26). Catalysed by glyoxylate reductase: GK2965.
Glycine <=> Ammonia. Glycine + Tetrahydrofolate + NAD+ <=> 5,10-Methylenetetrahydrofolate + Ammonia + CO2 + NADH + H+ (R01221, EC 1.4.1.27). Catalysed by glycine cleavage system P protein (glycine dehydrogenase) subunit 1: GK2424; glycine cleavage system P protein (glycine dehydrogenase) subunit 2: GK2423; dihydrolipoyl dehydrogenase: GK1061, GK2379; glycine cleavage system T protein (aminomethyltransferase): GK2425; glycine cleavage system H protein: GK3004.
4-Hydroxy-3-polyprenylbenzoate <=> 2-Polyprenylphenol. 2-Polyprenylphenol + CO2 <=> 4-Hydroxy-3-polyprenylbenzoate (R04985, EC 4.1.1.98). Catalysed by flavin prenyltransferase: GKP34.
2-Methoxy-6-all-trans-polyprenyl-1,4-benzoquinol <=> 5-Methoxy-2-methyl-3-(all-trans-polyprenyl)benzene-1,4-diol. S-Adenosyl-L-methionine + 2-Methoxy-6-all-trans-polyprenyl-1,4-benzoquinol <=> S-Adenosyl-L-homocysteine + 5-Methoxy-2-methyl-3-(all-trans-polyprenyl)benzene-1,4-diol (R09737, EC 2.1.1.201). Catalysed by demethylmenaquinone methyltransferase / 2-methoxy-6-polyprenyl-1,4-benzoquinol methylase: gerCB.
3,4-Dihydroxy-L-phenylalanine <=> 4,5-seco-Dopa. 3,4-Dihydroxy-L-phenylalanine + Oxygen <=> 4,5-seco-Dopa (R08836, EC 1.13.11.-). Catalysed by 4,5-DOPA dioxygenase extradiol: GK1376.
D-Fructose 6-phosphate <=> D-Mannose 6-phosphate. D-Mannose 6-phosphate <=> D-Fructose 6-phosphate (R00772, EC 5.3.1.8). Catalysed by mannose-6-phosphate isomerase: GK3464.
D-Mannose 6-phosphate <=> D-Mannose 1-phosphate (R01818, EC 5.4.2.8). Catalysed by phosphomannomutase / phosphoglucomutase: GK0363.
D-Mannose 1-phosphate <=> GDP-mannose. GTP + D-Mannose 1-phosphate <=> Diphosphate + GDP-mannose (R00885, EC 2.7.7.13). Catalysed by mannose-1-phosphate guanylyltransferase: GK0360; mannose-1-phosphate guanylyltransferase: GK3304.
Anthraniloyl-CoA <=> 2-Methylquinolin-4-ol. Anthraniloyl-CoA + 2 Malonyl-CoA <=> 2-Methylquinolin-4-ol + 3 CO2 + 3 CoA (R12049, EC 2.3.1.-). Catalysed by acyl carrier protein: GK1191, GK1474.
Indoleglycerol phosphate <=> Indole. Indoleglycerol phosphate <=> Indole + D-Glyceraldehyde 3-phosphate (R02340, EC 4.2.1.20). Catalysed by tryptophan synthase alpha chain: trpA; tryptophan synthase beta chain: GK2102, trpB.
L-Methionine <=> S-Adenosyl-L-methionine. Orthophosphate + Diphosphate + S-Adenosyl-L-methionine <=> ATP + L-Methionine + H2O (R00177, EC 2.5.1.6). Catalysed by S-adenosylmethionine synthetase: GK2849.
Fe-coproporphyrin III <=> Heme. Fe-coproporphyrin III + 2 S-Adenosyl-L-methionine <=> Heme + 2 CO2 + 2 5'-Deoxyadenosine + 2 L-Methionine (R12002, EC 1.3.98.6). Catalysed by AdoMet-dependent heme synthase: GK0765.
Fe-coproporphyrin III <=> Heme. Fe-coproporphyrin III + 2 Hydrogen peroxide <=> Heme + 2 CO2 + 4 H2O (R11522, EC 1.3.98.5). Catalysed by hydrogen peroxide-dependent heme synthase: GK3416.
L-Arogenate <=> L-Phenylalanine. L-Arogenate <=> L-Phenylalanine + H2O + CO2 (R00691, EC 4.2.1.51). Catalysed by prephenate dehydratase: GK2604.
trans,trans-Farnesyl diphosphate <=> di-trans,poly-cis-Undecaprenyl diphosphate. trans,trans-Farnesyl diphosphate + 8 Isopentenyl diphosphate <=> di-trans,poly-cis-Undecaprenyl diphosphate + 8 Diphosphate (R06447, EC 2.5.1.31). Catalysed by undecaprenyl diphosphate synthase: GK1253.
trans,trans-Farnesyl diphosphate <=> all-trans-Heptaprenyl diphosphate. trans,trans-Farnesyl diphosphate + 4 Isopentenyl diphosphate <=> all-trans-Heptaprenyl diphosphate + 4 Diphosphate (R09247, EC 2.5.1.30). Catalysed by heptaprenyl diphosphate synthase component 1: gerCC (GK2210), gerCA (GK2212).
Acyl-carrier protein + Malonyl-CoA <=> Malonyl-[acyl-carrier protein]. Malonyl-CoA + Acyl-carrier protein <=> CoA + Malonyl-[acyl-carrier protein] (R01626, EC 2.3.1.39). Catalysed by [acyl-carrier-protein] S-malonyltransferase: GK1189.
Acetyl-CoA <=> Malonyl-CoA. ATP + Acetyl-CoA + HCO3- <=> ADP + Orthophosphate + Malonyl-CoA (R00742, EC 6.4.1.2). Catalysed by acetyl-CoA carboxylase, biotin carboxylase subunit: GK1599, GK2399; acetyl-CoA carboxylase carboxyl transferase subunit alpha: GK2741; acetyl-CoA carboxylase carboxyl transferase subunit beta: GK2742; acetyl-CoA carboxylase biotin carboxyl carrier protein: GK1600, GK2400.
Acetaldehyde <=> Acetate. Acetaldehyde + NAD+ + H2O <=> Acetate + NADH + H+ (R00710, EC 1.2.1.3). Catalysed by aldehyde dehydrogenase (NAD+): GK0199, GK2037.
Acetate <=> Acetyl-CoA. ATP + Acetate + CoA <=> AMP + Diphosphate + Acetyl-CoA (R00235, EC 6.2.1.1). Catalysed by acetyl-CoA synthetase: GK2759, GK2793, GK2806.
Propanoyl-CoA + Acetyl-CoA <=> 2-Methylacetoacetyl-CoA. Propanoyl-CoA + Acetyl-CoA <=> CoA + 2-Methylacetoacetyl-CoA (R00927, EC 2.3.1.16). Catalysed by acetyl-CoA acyltransferase: GK1320, GK2777, GK3007.
Acetaldehyde <=> Acetate. Acetaldehyde + NADP+ + H2O <=> Acetate + NADPH + H+ (R00711, EC 1.2.1.-). Catalysed by aldehyde dehydrogenase: GK0730, GK3198.
Malonyl-CoA <=> Dodecanoyl-[acyl-carrier protein]. Malonyl-CoA + Acetyl-CoA <=> Dodecanoyl-[acyl-carrier protein] (R11671). Catalysed by 3-oxoacyl-[acyl-carrier protein] reductase: GK1026, GK1190, GK1289, GK1471, GK1655, GK2753, GK2778; enoyl-[acyl-carrier protein] reductase I: GK0834; [acyl-carrier-protein] S-malonyltransferase: GK1189.
L-Phenylalanine <=> Phenylpyruvate. L-Phenylalanine + H2O + NAD+ <=> Phenylpyruvate + Ammonia + NADH + H+ (R00688, EC 1.4.1.20). Catalysed by phenylalanine dehydrogenase: pdh (GK2031).
